Organism: Rattus norvegicus
Category: Metabolic

Steps:
1. NADH + Dihydroxyacetone phosphate + Hydrogen Ion => NAD + Glycerol 3-phosphate; enzyme: Glycerol-3-phosphate dehydrogenase [NAD(+)], cytoplasmic (Gpd1l)
2. Anteisopentacosanoyl-CoA + Glycerol 3-phosphate => Coenzyme A + LPA(a-25:0/0:0); enzyme: Glycerol-3-phosphate acyltransferase 2, mitochondrial (Gpat2)
3. Transport: LPA(a-25:0/0:0) [Mitochondrial Outer Membrane] => LPA(a-25:0/0:0) [Endoplasmic Reticulum Membrane]
4. LPA(a-25:0/0:0) + Anteisopentacosanoyl-CoA => Coenzyme A + PA(a-25:0/a-25:0); enzyme: 1-acylglycerol-3-phosphate O-acyltransferase 1
5. Water + PA(a-25:0/a-25:0) => DG(a-25:0/a-25:0/0:0) + Phosphate; enzyme: Lipin 2
6. DG(a-25:0/a-25:0/0:0) + Isohexadecanoyl-CoA => Coenzyme A + TG(a-25:0/a-25:0/i-16:0); enzyme: Diacylglycerol O-acyltransferase (Dgat1)

Linked pathways:
Glycolysis via Dihydroxyacetone phosphate

Proteins:
Glycerol-3-phosphate dehydrogenase [NAD(+)] (Gpd1l, D3ZAP9); Glycerol-3-phosphate acyltransferase 2, mitochondrial (Gpat2, D3ZI76); 1-acylglycerol-3-phosphate O-acyltransferase 1; Lipin 2; Diacylglycerol O-acyltransferase 1 (Dgat1, Q9ERM3)

Metabolites:
Anteisopentacosanoyl-CoA; Coenzyme A; DG(a-25:0/a-25:0/0:0); Dihydroxyacetone phosphate; Glycerol 3-phosphate; Hydrogen Ion; Isohexadecanoyl-CoA; LPA(a-25:0/0:0); NAD; NADH; PA(a-25:0/a-25:0); Phosphate; TG(a-25:0/a-25:0/i-16:0); Water

Summary:
A triglyceride (TG, triacylglycerol, TAG, or triacylglyceride) is an ester derived from glycerol and three fatty acids. Triglycerides are the main constituents of body fat in humans and other animals, as well as vegetable fat. They are also present in the blood to enable the bidirectional transference of adipose fat and blood glucose from the liver, and are a major component of human skin oils (Wikipedia). De novo biosynthesis of triglycerides is also known as the phosphatidic acid pathway, and it is mainly associated with the liver and adipose tissue. All membrane-localized enzymes are coloured dark green in the image. First, dihydroxyacetone phosphate (or glycerone phosphate) from glycolysis is used by the cytosolic enzyme glycerol-3-phosphate dehydrogenase [NAD(+)] to synthesize sn-glycerol 3-phosphate. Second, the mitochondrial outer membrane enzyme glycerol-3-phosphate acyltransferase esterifies an acyl-group to the sn-1 position of sn-glycerol 3-phosphate to form 1-acyl-sn-glycerol 3-phosphate (lysophosphatidic acid or LPA). The next three steps are localized to the endoplasmic reticulum membrane. The enzyme 1-acyl-sn-glycerol-3-phosphate acyltransferase converts LPA into phosphatidic acid (1,2-diacyl-sn-glycerol 3-phosphate) by esterifying an acyl-group to the sn-2 position of the glycerol backbone. Next, magnesium-dependent phosphatidate phosphatase catalyzes the conversion of phosphatidic acid into diacylglycerol. Last, the enzyme diacylglycerol O-acyltransferase synthesizes triacylglycerol from diacylglycerol and a fatty acyl-CoA.

Pathway: De Novo Triacylglycerol Biosynthesis TG(a-25:0/a-25:0/i-16:0) (SMP0107151, PW108192)